One subsystem of EMBL GEMs Rhizobium leguminosarum OV483, a genome-scale metabolic model of Rhizobium leguminosarum OV483: 6 reactions and 14 genes.
The model file names no subsystems; reactions are grouped by the subsystem or pathway that their identifiers have in BiGG, VMH, KEGG or MetaCyc, so a group may be only a fragment of its pathway.

- L-Alanine <-> D-Alanine in the cytosol. Alanine racemase (EC 5.1.1.1), encoded by WP_037060208.1 or WP_037063881.1 or WP_037067753.1.
- D-Alanine + FAD + H2O -> FADH2 + Ammonium + Pyruvate in the cytosol. D-Amino acid dehydrogenase (EC 1.4.99.1), encoded by WP_037067757.1.
- 2-Oxoglutarate + L-Alanine <-> L-Glutamate + Pyruvate in the cytosol. L-alanine transaminase (EC 2.6.1.2), encoded by WP_037060794.1 or WP_037061425.1.
- 2-Oxoglutarate + L-Aspartate <-> L-Glutamate + Oxaloacetate in the cytosol. Aspartate transaminase (EC 2.6.1.1), encoded by WP_037058497.1 or WP_037058587.1 or WP_037060794.1 or WP_037063557.1 or WP_037063632.1 or WP_037065894.1 or WP_037068738.1.
- L-Asparagine + H2O -> L-Aspartate + Ammonium in the cytosol. L-asparaginase (EC 3.5.1.38), encoded by WP_037065211.1.
- L-Aspartate + H2O + O2 -> Hydrogen peroxide + Ammonium + Oxaloacetate in the cytosol. L-aspartate oxidase (EC 1.4.3.2), encoded by WP_037066702.1.

Subsystem: Alanine and Aspartate Metabolism